Cardiolipin Biosynthesis CL(a-13:0/i-13:0/i-18:0/i-20:0) (SMP0045805, PW046711)

Organism: Homo sapiens
Category: Disease

Description
Cardiolipin (CL) is an important component of the inner mitochondrial membrane where it constitutes about 20% of the total lipid composition. It is essential for the optimal function of numerous enzymes that are involved in mitochondrial energy metabolism. (Wikipedia) Cardiolipin biosynthesis occurs mainly in the mitochondria, but there also exists an alternative synthesis route for CDP-diacylglycerol that takes place in the endoplasmic reticulum. This second route may supplement this pathway. All membrane-localized enzymes are coloured dark green in the image. First, dihydroxyacetone phosphate (or glycerone phosphate) from glycolysis is used by the cytosolic enzyme glycerol-3-phosphate dehydrogenase [NAD(+)] to synthesize sn-glycerol 3-phosphate. Second, the mitochondrial outer membrane enzyme glycerol-3-phosphate acyltransferase esterifies an acyl-group to the sn-1 position of sn-glycerol 3-phosphate to form 1-acyl-sn-glycerol 3-phosphate (lysophosphatidic acid or LPA). Third, the enzyme 1-acyl-sn-glycerol-3-phosphate acyltransferase converts LPA into phosphatidic acid (PA or 1,2-diacyl-sn-glycerol 3-phosphate) by esterifying an acyl-group to the sn-2 position of the glycerol backbone. PA is then transferred to the inner mitochondrial membrane to continue cardiolipin synthesis. Fourth, magnesium-dependent phosphatidate cytidylyltransferase catalyzes the conversion of PA into CDP-diacylglycerol. Fifth, CDP-diacylglycerol--glycerol-3-phosphate 3-phosphatidyltransferase synthesizes phosphatidylglycerophosphate (PGP). Sixth, phosphatidylglycerophosphatase and protein-tyrosine phosphatase dephosphorylates PGP to form phosphatidylglycerol (PG). Last, cardiolipin synthase catalyzes the synthesis of cardiolipin by transferring a phosphatidyl group from a second CDP-diacylglycerol to PG. It requires a divalent metal cation cofactor. Newly synthesized cardiolipins undergo remodeling, a process carried out by the enzyme tafazzin. A mutated tafazzin gene disrupts this post-synthetic remodeling and causes Barth syndrome (BTHS), an X-linked human disease (PMID: 16973164). BTHS patients seem to lack acyl specificity and consequently, many potential cardiolipin species can exist (PMID: 16226238).

Reactions and transport
1. NADH + Dihydroxyacetone phosphate + Hydrogen Ion => NAD + Glycerol 3-phosphate; catalyst: Glycerol-3-phosphate dehydrogenase [NAD(+)], cytoplasmic (GPD1)
2. Anteisotridecanoyl-CoA + Glycerol 3-phosphate => Coenzyme A + LPA(a-13:0/0:0); catalyst: Glycerol-3-phosphate acyltransferase 1, mitochondrial (GPAM)
3. LPA(a-13:0/0:0) + Isotridecanoyl-CoA => Coenzyme A + PA(a-13:0/i-13:0); catalyst: 1-acyl-sn-glycerol-3-phosphate acyltransferase epsilon (AGPAT5)
4. Cytidine triphosphate + PA(a-13:0/i-13:0) => CDP-DG(a-13:0/i-13:0) + Pyrophosphate; catalyst: Phosphatidate cytidylyltransferase 2 (CDS2); EC 2.7.7.41
5. CDP-DG(a-13:0/i-13:0) + Glycerol 3-phosphate => Cytidine monophosphate + PGP(a-13:0/i-13:0); catalyst: CDP-diacylglycerol--glycerol-3-phosphate 3-phosphatidyltransferase, mitochondrial (PGS1); EC 2.7.8.5
6. PGP(a-13:0/i-13:0) + Water => PG(a-13:0/i-13:0) + Phosphate; catalyst: Phosphatidylglycerophosphatase and protein-tyrosine phosphatase 1 (PTPMT1)
7. PG(a-13:0/i-13:0) + CDP-DG(i-18:0/i-20:0) => Cytidine monophosphate + CL(a-13:0/i-13:0/i-18:0/i-20:0); catalyst: Cardiolipin synthase (CRLS1)

Linked pathways
Glycolysis via Dihydroxyacetone phosphate

Proteins
Phosphatidate cytidylyltransferase 2 (CDS2, O95674); Cardiolipin synthase (CRLS1, Q9UJA2); CDP-diacylglycerol--glycerol-3-phosphate 3-phosphatidyltransferase, mitochondrial (PGS1, Q32NB8); Glycerol-3-phosphate acyltransferase 1, mitochondrial (GPAM, Q9HCL2); Glycerol-3-phosphate dehydrogenase [NAD(+)], cytoplasmic (GPD1, P21695); Phosphatidylglycerophosphatase and protein-tyrosine phosphatase 1 (PTPMT1, Q8WUK0); 1-acyl-sn-glycerol-3-phosphate acyltransferase epsilon (AGPAT5, Q9NUQ2)

Metabolites
Anteisotridecanoyl-CoA; CDP-DG(a-13:0/i-13:0); CDP-DG(i-18:0/i-20:0); CL(a-13:0/i-13:0/i-18:0/i-20:0); Coenzyme A; Cytidine monophosphate; Cytidine triphosphate; Dihydroxyacetone phosphate; Glycerol 3-phosphate; Hydrogen Ion; Isotridecanoyl-CoA; LPA(a-13:0/0:0); NAD; NADH; PA(a-13:0/i-13:0); PG(a-13:0/i-13:0); PGP(a-13:0/i-13:0); Phosphate; Pyrophosphate; Water

References
PMID 16678169, PMID 21173190, PMID 22409430, PMID 18238778, PMID 16460752, PMID 24549054, PMID 7772607, PMID 14702039, PMID 17974005